Starch and sucrose metabolism in Gardnerella vaginalis
Subsystem of 2702.482 (emmamglass/bacterialvaginosis_interactions), a genome-scale metabolic model of Gardnerella vaginalis. It holds 9 reactions and 15 genes.
The model file names no subsystems; reactions are grouped by the subsystem or pathway that their identifiers have in BiGG, VMH, KEGG or MetaCyc, so a group may be only a fragment of its pathway.
Gene identifiers with a prefix, such as now:GBF35_11770, appear to be sequence matches in KEGG and can belong to other species.

- D-Glucoside + H2O ⇌ D-Glucose + ROH in the cytosol. D-Glucoside glucohydrolase (EC 3.2.1.21), encoded by now:GBF35_11770 or noa:BKM31_32915.
- CELB + H2O ⇌ 2 beta-D-Glucose in the cytosol. Cellobiose Glucohydrolase (EC 3.2.1.21), encoded by now:GBF35_11770 or noa:BKM31_32915.
- Brachiose + H2O ⇌ beta-D-Glucose + ALPHA-D-GLUCOSE in the cytosol. Isomaltose 6-alpha-D-glucanohydrolase (EC 3.2.1.10), encoded by gva:HMPREF0424_1332.
- H2O + Maltose ⇌ 2 ALPHA-D-GLUCOSE in the cytosol. maltose glucohydrolase (EC 3.2.1.20), encoded by gwc:GWCH70_0704.
- H2O + Sucrose ⇌ FRUCTOSE + ALPHA-D-GLUCOSE in the cytosol. R06088 (EC 3.2.1.20, 3.2.1.26, 3.2.1.48), encoded by gwc:GWCH70_0704.
- ATP + FRUCTOSE ⇌ ADP + H+ + 6-O-phosphonato-beta-D-fructofuranose in the cytosol. Hexokinase (EC 2.7.1.1, 2.7.1.4), encoded by gva:HMPREF0424_0462.
- Amylose + Glucose-1-phosphate ⇌ Starch + Phosphate in the cytosol. 1,4-alpha-D-Glucan:orthophosphate alpha-D-glucosyltransferase (EC 2.4.1.1), encoded by gvg:HMPREF0421_21227 or gva:HMPREF0424_0251 or gva:HMPREF0424_0610 or gva:HMPREF0424_1298 or gvh:HMPREF9231_0306 or gva:HMPREF0424_0023 or gva:HMPREF0424_1299.
- beta-D-Glucose 1-phosphate ⇌ beta-D-Glucose 6-phosphate in the cytosol. beta-D-Glucose 1-phosphate 1,6-phosphomutase (EC 5.4.2.6), encoded by osp:Odosp_1467 or ten:LPB136_00685.
- Maltose ⇌ TRHL in the cytosol. Maltose alpha-D-glucosylmutase (EC 5.4.99.16), encoded by gva:HMPREF0424_1294.